Cardiolipin Biosynthesis CL(18:0/20:2(11Z,14Z)/18:2(9Z,12Z)/20:4(5Z,8Z,11Z,14Z)) (SMP0650967)

Organism: Rattus norvegicus
Category: Metabolite Pathway / Metabolic
Propagated by homology from SMP0213060

Description:
Cardiolipin (CL) is an important component of the inner mitochondrial membrane where it constitutes about 20% of the total lipid composition. It is essential for the optimal function of numerous enzymes that are involved in mitochondrial energy metabolism (Wikipedia). Cardiolipin biosynthesis occurs mainly in the mitochondria, but there also exists an alternative synthesis route for CDP-diacylglycerol that takes place in the endoplasmic reticulum. This second route may supplement this pathway. All membrane-localized enzymes are coloured dark green in the image. First, dihydroxyacetone phosphate (or glycerone phosphate) from glycolysis is used by the cytosolic enzyme glycerol-3-phosphate dehydrogenase [NAD(+)] to synthesize sn-glycerol 3-phosphate. Second, the mitochondrial outer membrane enzyme glycerol-3-phosphate acyltransferase esterifies an acyl-group to the sn-1 position of sn-glycerol 3-phosphate to form 1-acyl-sn-glycerol 3-phosphate (lysophosphatidic acid or LPA). Third, the enzyme 1-acyl-sn-glycerol-3-phosphate acyltransferase converts LPA into phosphatidic acid (PA or 1,2-diacyl-sn-glycerol 3-phosphate) by esterifying an acyl-group to the sn-2 position of the glycerol backbone. PA is then transferred to the inner mitochondrial membrane to continue cardiolipin synthesis. Fourth, magnesium-dependent phosphatidate cytidylyltransferase catalyzes the conversion of PA into CDP-diacylglycerol. Fifth, CDP-diacylglycerol--glycerol-3-phosphate 3-phosphatidyltransferase synthesizes phosphatidylglycerophosphate (PGP). Sixth, phosphatidylglycerophosphatase and protein-tyrosine phosphatase dephosphorylates PGP to form phosphatidylglycerol (PG). Last, cardiolipin synthase catalyzes the synthesis of cardiolipin by transferring a phosphatidyl group from a second CDP-diacylglycerol to PG. It requires a divalent metal cation cofactor.

References:
PMID 15057822, PMID 22673903, PMID 15489334, PMID 15632090